Phenylalanine, tyrosine and tryptophan biosynthesis in Pantoea ananatis (strain AJ13355)
Subsystem of Path2Models BMID000000142210, a genome-scale metabolic model of Pantoea ananatis (strain AJ13355). It holds 32 reactions and 24 genes.
The model assigns no subsystems; reactions are grouped by the KEGG pathway of their KEGG reaction, so a group may be only a fragment of its pathway. Arrows are two-way because the pipeline did not curate directions.

1. L-serine hydro-lyase [adding 1-C-(indol-3-yl)glycerol 3-phosphate; L-tryptophan and glyceraldehyde-3-phosphate-forming], EC 4.2.1.20
   H2O + D-glyceraldehyde 3-phosphate + L-tryptophan zwitterion ⇌ L-serine + (1S,2R)-1-C-(indol-3-yl)glycerol 3-phosphate(2-)  (intracellular)
   Genes: PAJ_1392 or PAJ_1393
   KEGG R02722

2. (1S,2R)-1-C-(indol-3-yl)glycerol 3-phosphate D-glyceraldehyde-3-phosphate-lyase, EC 4.1.2.8, 4.2.1.20
   indole + D-glyceraldehyde 3-phosphate ⇌ (1S,2R)-1-C-(indol-3-yl)glycerol 3-phosphate(2-)  (intracellular)
   Genes: PAJ_1393
   KEGG R02340

3. 1-(2-Carboxyphenylamino)-1-deoxy-D-ribulose-5-phosphate carboxy-lyase(cyclizing), EC 4.1.1.48
   H(+) + 1-(2-carboxylatophenylamino)-1-deoxy-D-ribulose 5-phosphate(3-) ⇌ CO(2) + H2O + (1S,2R)-1-C-(indol-3-yl)glycerol 3-phosphate(2-)  (intracellular)
   Genes: PAJ_1391
   KEGG R03508

4. prephenate hydro-lyase (decarboxylating; phenylpyruvate-forming), EC 1.3.1.12, 4.2.1.51, 4.2.1.91
   H(+) + prephenate ⇌ CO(2) + H2O + keto-phenylpyruvate  (intracellular)
   Genes: PAJ_2610 or PAJ_2291
   KEGG R01373

5. L-arogenate hydro-lyase (decarboxylating; L-phenylalanine-forming), EC 4.2.1.51, 4.2.1.91
   H(+) + L-arogenate(1-) ⇌ CO(2) + H2O + L-phenylalanine  (intracellular)
   Genes: PAJ_2610 or PAJ_2291
   KEGG R00691

6. Prephenate:NAD+ oxidoreductase(decarboxylating), EC 1.3.1.12, 1.3.1.43, 1.3.1.52
   prephenate + NAD(+) ⇌ NADH(2-) + CO(2) + 3-(4-hydroxyphenyl)pyruvate  (intracellular)
   Genes: PAJ_2292
   KEGG R01728

7. L-tyrosine:2-oxoglutarate aminotransferase, EC 2.6.1.1, 2.6.1.5, 2.6.1.57, 2.6.1.9
   2-oxoglutarate + L-tyrosine zwitterion ⇌ 3-(4-hydroxyphenyl)pyruvate + L-glutamate  (intracellular)
   Genes: PAJ_1766 or PAJ_3427
   KEGG R00734

8. Prephenate:NADP+ oxidoreductase(decarboxylating), EC 1.3.1.13, 1.3.1.43
   CO(2) + 3-(4-hydroxyphenyl)pyruvate + NADPH ⇌ NADP(+) + prephenate  (intracellular)
   Genes: PAJ_2292
   KEGG R01730

9. Shikimate:NADP+ 3-oxidoreductase, EC 1.1.1.25, 1.1.1.282
   H(+) + NADPH + 3-Dehydroshikimate ⇌ NADP(+) + shikimate  (intracellular)
   Genes: PAJ_0048 or PAJ_2808 or PAJ_2140
   KEGG R02413

10. ATP:shikimate 3-phosphotransferase, EC 2.7.1.71
   H(+) + 3-phosphoshikimate + ADP ⇌ ATP + shikimate  (intracellular)
   Genes: PAJ_0270 or PAJ_2893
   KEGG R02412

11. Shikimate:pyrroloquinoline-quinone 3-oxidoreductase, EC 1.1.5.8, 1.1.99.25
   3-Dehydroshikimate + pyrroloquinoline quinol(3-) ⇌ pyrroloquinoline quinone + shikimate  (intracellular)
   Genes: PAJ_2140 or PAJ_0048 or PAJ_2808
   KEGG R02415

12. Quinate:pyrroloquinoline-quinone 3-oxidoreductase, EC 1.1.5.8, 1.1.99.25
   (-)-quinate + pyrroloquinoline quinone ⇌ (-)-3-dehydroquinate + pyrroloquinoline quinol(3-)  (intracellular)
   Genes: PAJ_2140
   KEGG R01873

13. 3-Dehydroquinate hydro-lyase, EC 4.2.1.10
   H2O + 3-Dehydroshikimate ⇌ (-)-3-dehydroquinate  (intracellular)
   Genes: PAJ_0046 or PAJ_2795
   KEGG R03084

14. 2-Dehydro-3-deoxy-D-arabino-heptonate 7-phosphate phosphate-lyase (cyclyzing), EC 4.2.3.4, 4.6.1.3
   (-)-3-dehydroquinate + phosphate ⇌ 7-phospho-2-dehydro-3-deoxy-D-arabino-heptonate  (intracellular)
   Genes: PAJ_2892
   KEGG R03083

15. Phosphoenolpyruvate:D-erythrose-4-phosphate C-(1-carboxyvinyl)transferase (phosphate hydrolysing, 2-carboxy-2-oxoethyl-forming), EC 2.5.1.54, 4.1.2.15
   H2O + D-erythrose 4-phosphate(2-) + phosphoenolpyruvate ⇌ 7-phospho-2-dehydro-3-deoxy-D-arabino-heptonate + phosphate  (intracellular)
   Genes: PAJ_0520 or PAJ_1056 or PAJ_2293
   KEGG R01826

16. shikimate:NAD+ 3-oxidoreductase, EC 1.1.1.-, 1.1.1.25, 1.1.1.282
   H(+) + NADH(2-) + 3-Dehydroshikimate ⇌ shikimate + NAD(+)  (intracellular)
   Genes: PAJ_0048 or PAJ_2140 or PAJ_2808
   KEGG R06847

17. L-phenylalanine:NAD+ oxidoreductase (deaminating), EC 1.4.1.20, 1.4.1.9
   H2O + NAD(+) + L-phenylalanine ⇌ H(+) + NADH(2-) + NH4(+) + keto-phenylpyruvate  (intracellular)
   Genes: PAJ_1766 or PAJ_3427
   KEGG R00688

18. chorismate pyruvate-lyase (amino-accepting; anthranilate-forming), EC 4.1.3.27
   H(+) + anthranilate + H2O + pyruvate ⇌ NH4(+) + chorismate(2-)  (intracellular)
   Genes: PAJ_1389
   KEGG R00985

19. 5-O-(1-Carboxyvinyl)-3-phosphoshikimate phosphate-lyase (chorismate-forming), EC 4.2.3.5
   chorismate(2-) + phosphate ⇌ 5-O-(1-carboxylatovinyl)-3-phosphonatoshikimate  (intracellular)
   Genes: PAJ_1976
   KEGG R01714

20. Phosphoenolpyruvate:3-phosphoshikimate 5-O-(1-carboxyvinyl)-transferase, EC 2.5.1.19
   3-phosphoshikimate + phosphoenolpyruvate ⇌ 5-O-(1-carboxylatovinyl)-3-phosphonatoshikimate + phosphate  (intracellular)
   Genes: PAJ_0674
   KEGG R03460

21. Chorismate pyruvate-lyase (amino-accepting), EC 4.1.3.27
   H(+) + anthranilate + pyruvate + L-glutamate ⇌ chorismate(2-) + L-glutamine zwitterion  (intracellular)
   Genes: PAJ_1389
   KEGG R00986

22. Chorismate pyruvatemutase, EC 5.4.99.5
   chorismate(2-) ⇌ prephenate  (intracellular)
   Genes: PAJ_2291 or PAJ_2292 or PAJ_p0279
   KEGG R01715

23. L-arogenate:2-oxoglutarate aminotransferase, EC 2.6.1.57, 2.6.1.78
   oxaloacetate + L-arogenate(1-) ⇌ L-aspartate(1-) + prephenate  (intracellular)
   Genes: PAJ_3427
   KEGG R01731

24. L-arogenate:2-oxoglutarate aminotransferase, EC 2.6.1.79
   2-oxoglutarate + L-arogenate(1-) ⇌ prephenate + L-glutamate  (intracellular)
   Genes: PAJ_3427
   KEGG R07276

25. L-Phenylalanine:2-oxoglutarate aminotransferase, EC 2.6.1.1, 2.6.1.24, 2.6.1.42, 2.6.1.5, 2.6.1.57, 2.6.1.58, 2.6.1.60, 2.6.1.7, 2.6.1.9
   2-oxoglutarate + L-phenylalanine ⇌ keto-phenylpyruvate + L-glutamate  (intracellular)
   Genes: PAJ_3427 or PAJ_1766
   KEGG R00694

26. L-Phenylalanine:oxygen oxidoreductase (deaminating), EC 1.4.3.2
   H2O + dioxygen + L-phenylalanine ⇌ NH4(+) + keto-phenylpyruvate + hydrogen peroxide  (intracellular)
   Genes: PAJ_1766 or PAJ_3427
   KEGG R00689

27. L-Tyrosine:oxygen oxidoreductase (deaminating), EC 1.4.3.2
   H(+) + H2O + dioxygen + L-tyrosine zwitterion ⇌ H(+) + NH4(+) + 3-(4-hydroxyphenyl)pyruvate + hydrogen peroxide  (intracellular)
   Genes: PAJ_1766 or PAJ_3427
   KEGG R00729

28. L-tyrosine:pyruvate aminotransferase, EC 2.6.1.58
   pyruvate + L-tyrosine zwitterion ⇌ 3-(4-hydroxyphenyl)pyruvate + L-alanine zwitterion  (intracellular)
   Genes: PAJ_1766 or PAJ_3427
   KEGG R09254

29. L-phenylalanine:pyruvate aminotransferase, EC 2.6.1.58
   pyruvate + L-phenylalanine ⇌ keto-phenylpyruvate + L-alanine zwitterion  (intracellular)
   Genes: PAJ_1766 or PAJ_3427
   KEGG R00692

30. L-serine hydro-lyase (adding indole; L-tryptophan-forming), EC 4.2.1.122, 4.2.1.20
   H2O + L-tryptophan zwitterion ⇌ indole + L-serine  (intracellular)
   Genes: PAJ_1392 or PAJ_1393
   KEGG R00674

31. N-(5-Phospho-D-ribosyl)anthranilate:pyrophosphate phosphoribosyl-transferase, EC 2.4.2.18
   anthranilate + 5-phosphoribosyl diphosphate ⇌ diphosphate(3-) + N-(5-phosphonato-beta-D-ribosyl)anthranilate  (intracellular)
   Genes: PAJ_1390
   KEGG R01073

32. N-(5-Phospho-beta-D-ribosyl)anthranilate ketol-isomerase, EC 5.3.1.24
   N-(5-phosphonato-beta-D-ribosyl)anthranilate ⇌ 1-(2-carboxylatophenylamino)-1-deoxy-D-ribulose 5-phosphate(3-)  (intracellular)
   Genes: PAJ_1391
   KEGG R03509

Genes: PAJ_1392, PAJ_1393, PAJ_1766, PAJ_3427, PAJ_0520, PAJ_1056, PAJ_2293, PAJ_1976, PAJ_1391, PAJ_1390, PAJ_1389, PAJ_2291, PAJ_2292, PAJ_p0279, PAJ_2610, PAJ_0674, PAJ_0270, PAJ_2893, PAJ_0048, PAJ_2808, PAJ_2140, PAJ_0046, PAJ_2795, PAJ_2892